# Fatty acid biosynthesis - Bacillus sp. NSP9.1
KEGG pathway banp00061
Organism: Bacillus sp. NSP9.1 (Prokaryotes > Bacteria > Bacilli > Bacillus)
Projected from a reference pathway through KEGG orthologs, so not all of it need apply to this organism.
Only part of this genome's gene assignments is listed here.
Class: Metabolism > Lipid metabolism

## Reactions
Acetyl-[acyl-carrier protein] + Malonyl-[acyl-carrier protein] => Acetoacetyl-[acp]. Acetyl-[acyl-carrier protein] + Malonyl-[acyl-carrier protein] <=> Acetoacetyl-[acp] + CO2 + Acyl-carrier protein (R04355, EC 2.3.1.179). Catalysed by 3-oxoacyl-[acyl-carrier-protein] synthase II: fabF (M654_007965).
But-2-enoyl-[acyl-carrier protein] <=> Butyryl-[acp]. Butyryl-[acp] + NAD+ <=> But-2-enoyl-[acyl-carrier protein] + NADH + H+ (R04429, EC 1.3.1.9). Catalysed by enoyl-[acyl-carrier protein] reductase I: fabI (M654_008185).
But-2-enoyl-[acyl-carrier protein] <=> Butyryl-[acp]. Butyryl-[acp] + NADP+ <=> But-2-enoyl-[acyl-carrier protein] + NADPH + H+ (R04430, EC 1.3.1.10). Catalysed by enoyl-[acyl-carrier protein] reductase I: fabI.
Butyryl-[acp] + Malonyl-[acyl-carrier protein] => 3-Oxohexanoyl-[acp]. Butyryl-[acp] + Malonyl-[acyl-carrier protein] <=> 3-Oxohexanoyl-[acp] + CO2 + Acyl-carrier protein (R04952, EC 2.3.1.179). Catalysed by 3-oxoacyl-[acyl-carrier-protein] synthase II: fabF.
trans-Hex-2-enoyl-[acp] <=> Hexanoyl-[acp]. Hexanoyl-[acp] + NAD+ <=> trans-Hex-2-enoyl-[acp] + NADH + H+ (R04955, EC 1.3.1.9). Catalysed by enoyl-[acyl-carrier protein] reductase I: fabI.
trans-Hex-2-enoyl-[acp] <=> Hexanoyl-[acp]. Hexanoyl-[acp] + NADP+ <=> trans-Hex-2-enoyl-[acp] + NADPH + H+ (R04956, EC 1.3.1.10). Catalysed by enoyl-[acyl-carrier protein] reductase I: fabI.
Hexanoyl-[acp] + Malonyl-[acyl-carrier protein] => 3-Oxooctanoyl-[acp]. Hexanoyl-[acp] + Malonyl-[acyl-carrier protein] <=> 3-Oxooctanoyl-[acp] + CO2 + Acyl-carrier protein (R04957, EC 2.3.1.179). Catalysed by 3-oxoacyl-[acyl-carrier-protein] synthase II: fabF.
trans-Oct-2-enoyl-[acp] <=> Octanoyl-[acp]. Octanoyl-[acp] + NAD+ <=> trans-Oct-2-enoyl-[acp] + NADH + H+ (R04958, EC 1.3.1.9). Catalysed by enoyl-[acyl-carrier protein] reductase I: fabI.
trans-Oct-2-enoyl-[acp] <=> Octanoyl-[acp]. Octanoyl-[acp] + NADP+ <=> trans-Oct-2-enoyl-[acp] + NADPH + H+ (R04959, EC 1.3.1.10). Catalysed by enoyl-[acyl-carrier protein] reductase I: fabI.
Octanoyl-[acp] + Malonyl-[acyl-carrier protein] => 3-Oxodecanoyl-[acp]. Octanoyl-[acp] + Malonyl-[acyl-carrier protein] <=> 3-Oxodecanoyl-[acp] + CO2 + Acyl-carrier protein (R04960, EC 2.3.1.179). Catalysed by 3-oxoacyl-[acyl-carrier-protein] synthase II: fabF.
trans-Dec-2-enoyl-[acp] <=> Decanoyl-[acp]. Decanoyl-[acp] + NAD+ <=> trans-Dec-2-enoyl-[acp] + NADH + H+ (R04961, EC 1.3.1.9). Catalysed by enoyl-[acyl-carrier protein] reductase I: fabI.
trans-Dec-2-enoyl-[acp] <=> Decanoyl-[acp]. Decanoyl-[acp] + NADP+ <=> trans-Dec-2-enoyl-[acp] + NADPH + H+ (R04962, EC 1.3.1.10). Catalysed by enoyl-[acyl-carrier protein] reductase I: fabI.
Decanoyl-[acp] + Malonyl-[acyl-carrier protein] => 3-Oxododecanoyl-[acp]. Decanoyl-[acp] + Malonyl-[acyl-carrier protein] <=> 3-Oxododecanoyl-[acp] + CO2 + Acyl-carrier protein (R04963, EC 2.3.1.179). Catalysed by 3-oxoacyl-[acyl-carrier-protein] synthase II: fabF.
trans-Dodec-2-enoyl-[acp] <=> Dodecanoyl-[acyl-carrier protein]. Dodecanoyl-[acyl-carrier protein] + NAD+ <=> trans-Dodec-2-enoyl-[acp] + NADH + H+ (R04724, EC 1.3.1.9). Catalysed by enoyl-[acyl-carrier protein] reductase I: fabI.
trans-Dodec-2-enoyl-[acp] <=> Dodecanoyl-[acyl-carrier protein]. Dodecanoyl-[acyl-carrier protein] + NADP+ <=> trans-Dodec-2-enoyl-[acp] + NADPH + H+ (R04725, EC 1.3.1.10). Catalysed by enoyl-[acyl-carrier protein] reductase I: fabI.
Dodecanoyl-[acyl-carrier protein] + Malonyl-[acyl-carrier protein] => 3-Oxotetradecanoyl-[acp]. Dodecanoyl-[acyl-carrier protein] + Malonyl-[acyl-carrier protein] <=> 3-Oxotetradecanoyl-[acp] + CO2 + Acyl-carrier protein (R04726, EC 2.3.1.179). Catalysed by 3-oxoacyl-[acyl-carrier-protein] synthase II: fabF.
trans-Tetradec-2-enoyl-[acp] <=> Tetradecanoyl-[acp]. Tetradecanoyl-[acp] + NAD+ <=> trans-Tetradec-2-enoyl-[acp] + NADH + H+ (R04966, EC 1.3.1.9). Catalysed by enoyl-[acyl-carrier protein] reductase I: fabI.
trans-Tetradec-2-enoyl-[acp] <=> Tetradecanoyl-[acp]. Tetradecanoyl-[acp] + NADP+ <=> trans-Tetradec-2-enoyl-[acp] + NADPH + H+ (R04967, EC 1.3.1.10). Catalysed by enoyl-[acyl-carrier protein] reductase I: fabI.
Tetradecanoyl-[acp] + Malonyl-[acyl-carrier protein] => 3-Oxohexadecanoyl-[acp]. Tetradecanoyl-[acp] + Malonyl-[acyl-carrier protein] <=> 3-Oxohexadecanoyl-[acp] + CO2 + Acyl-carrier protein (R04968, EC 2.3.1.179). Catalysed by 3-oxoacyl-[acyl-carrier-protein] synthase II: fabF.
trans-Hexadec-2-enoyl-[acp] <=> Hexadecanoyl-[acp]. Hexadecanoyl-[acp] + NAD+ <=> trans-Hexadec-2-enoyl-[acp] + NADH + H+ (R04969, EC 1.3.1.9). Catalysed by enoyl-[acyl-carrier protein] reductase I: fabI.
trans-Hexadec-2-enoyl-[acp] <=> Hexadecanoyl-[acp]. Hexadecanoyl-[acp] + NADP+ <=> trans-Hexadec-2-enoyl-[acp] + NADPH + H+ (R04970, EC 1.3.1.10). Catalysed by enoyl-[acyl-carrier protein] reductase I: fabI.
Acetyl-CoA <=> Malonyl-CoA. ATP + Acetyl-CoA + HCO3- <=> ADP + Orthophosphate + Malonyl-CoA (R00742, EC 6.4.1.2). Catalysed by acetyl-CoA carboxylase, biotin carboxylase subunit: accC (M654_015575); acetyl-CoA carboxylase carboxyl transferase subunit beta: accD (M654_017890).
Acyl-[acyl-carrier protein] + Malonyl-[acyl-carrier protein] => 3-Oxoacyl-[acyl-carrier protein]. Acyl-[acyl-carrier protein] + Malonyl-[acyl-carrier protein] <=> 3-Oxoacyl-[acyl-carrier protein] + CO2 + Acyl-carrier protein (R02768, EC 2.3.1.179). Catalysed by 3-oxoacyl-[acyl-carrier-protein] synthase II: fabF.
trans-2,3-Dehydroacyl-[acyl-carrier protein] <=> Acyl-[acyl-carrier protein]. Acyl-[acyl-carrier protein] + NAD+ <=> trans-2,3-Dehydroacyl-[acyl-carrier protein] + NADH + H+ (R01403, EC 1.3.1.9). Catalysed by enoyl-[acyl-carrier protein] reductase I: fabI.
trans-2,3-Dehydroacyl-[acyl-carrier protein] <=> Acyl-[acyl-carrier protein]. Acyl-[acyl-carrier protein] + NADP+ <=> trans-2,3-Dehydroacyl-[acyl-carrier protein] + NADPH + H+ (R01404, EC 1.3.1.10). Catalysed by enoyl-[acyl-carrier protein] reductase I: fabI.
Hexadecanoyl-[acp] + Malonyl-[acyl-carrier protein] => 3-Oxostearoyl-[acp]. Hexadecanoyl-[acp] + Malonyl-[acyl-carrier protein] <=> 3-Oxostearoyl-[acp] + Acyl-carrier protein + CO2 (R07762, EC 2.3.1.179). Catalysed by 3-oxoacyl-[acyl-carrier-protein] synthase II: fabF.
(2E)-Octadecenoyl-[acp] <=> Octadecanoyl-[acyl-carrier protein]. (2E)-Octadecenoyl-[acp] + NADH + H+ <=> Octadecanoyl-[acyl-carrier protein] + NAD+ (R07765, EC 1.3.1.9). Catalysed by enoyl-[acyl-carrier protein] reductase I: fabI.
